Purine metabolism in an organism or community that the file does not name
Subsystem of acAMD-5_SEED_model (celawson87/reverseEcology), a genome-scale metabolic model of an organism or community that the file does not name. It holds 50 reactions and 27 genes.
The model file names no subsystems; reactions are grouped by the subsystem or pathway that their identifiers have in BiGG, VMH, KEGG or MetaCyc, so a group may be only a fragment of its pathway.

- H+ + ATP + Sulfate <-> APS + PPi in the cytosol_0. ATP:sulfate adenylyltransferase (EC 2.7.7.4), encoded by acAMD-5_CDS_440.
- ATP + GTP <-> AMP + Guanosine 5'-triphosphate,3'-diphosphate in the cytosol_0. ATP:GTP 3'-pyrophosphotransferase (EC 2.7.6.5), encoded by acAMD-5_CDS_1048.
- dAMP + ATP <-> dADP + ADP in the cytosol_0. ATP:AMP phosphotransferase (EC 2.7.4.3), encoded by acAMD-5_CDS_512.
- ATP + dADP <-> dATP + ADP in the cytosol_0. ATP:nucleoside-diphosphate phosphatransferase (EC 2.7.4.6), encoded by acAMD-5_CDS_1171.
- dAMP + H2O -> Deoxyadenosine + H+ + Phosphate in the cytosol_0. 2'-Deoxyadenosine 5'-monophosphate phosphohydrolase (EC 3.1.3.5), encoded by acAMD-5_CDS_583.
- Deoxyadenosine + H+ + H2O -> NH3 + Deoxyinosine in the cytosol_0. Deoxyadenosine aminohydrolase (EC 3.5.4.4), encoded by acAMD-5_CDS_456.
- H+ + Deoxyinosine + Phosphate <-> HYXN + deoxyribose-1-phosphate in the cytosol_0. Deoxyinosine:orthophosphate ribosyltransferase (EC 2.4.2.4), encoded by acAMD-5_CDS_451.
- HYXN + PRPP -> IMP + PPi in the cytosol_0. IMP:pyrophosphate phosphoribosyltransferase (EC 2.4.2.8), encoded by acAMD-5_CDS_802.
- IMP + H2O <-> FAICAR in the cytosol_0. IMP 1,2-hydrolase (decyclizing) (EC 3.5.4.10), encoded by acAMD-5_CDS_475 and acAMD-5_CDS_475.
- 10-Formyltetrahydrofolate + AICAR <-> Tetrahydrofolate + FAICAR in the cytosol_0. 10-Formyltetrahydrofolate:5'-phosphoribosyl-5-amino-4- (EC 2.1.2.3), encoded by acAMD-5_CDS_475 and acAMD-5_CDS_475.
- 10-Formyltetrahydrofolate + GAR <-> H+ + Tetrahydrofolate + N-Formyl-GAR in the cytosol_0. 10-Formyltetrahydrofolate:5'-phosphoribosylglycinamide (EC 2.1.2.2), encoded by acAMD-5_CDS_476.
- ATP + H2O + L-Glutamine + N-Formyl-GAR -> H+ + 5'-Phosphoribosylformylglycinamidine + Phosphate + L-Glutamate + ADP in the cytosol_0. 5'-Phosphoribosylformylglycinamide:L-glutamine amido-ligase (EC 6.3.5.3), encoded by acAMD-5_CDS_377 and acAMD-5_CDS_375 and acAMD-5_CDS_376.
- IMP + H2O + NAD <-> H+ + XMP + NADH in the cytosol_0. IMP:NAD+ oxidoreductase (EC 1.1.1.205), encoded by acAMD-5_CDS_488 or acAMD-5_CDS_487.
- ATP + XMP + H2O + L-Glutamine -> H+ + AMP + GMP + PPi + L-Glutamate in the cytosol_0. Xanthosine-5'-phosphate:L-glutamine amido-ligase (AMP-forming) (EC 6.3.5.2), encoded by acAMD-5_CDS_486.
- ATP + GMP <-> ADP + GDP in the cytosol_0. ATP:(d)GMP phosphotransferase (EC 2.7.4.8), encoded by acAMD-5_CDS_276.
- GMP + H2O -> H+ + Phosphate + Guanosine in the cytosol_0. Guanosine 5'-monophosphate phosphohydrolase (EC 3.1.3.5), encoded by acAMD-5_CDS_583.
- H+ + Phosphate + Guanosine <-> Ribose 1-phosphate + Guanine in the cytosol_0. guanosine:orthophosphate ribosyltransferase (EC 2.4.2.15), encoded by acAMD-5_CDS_451.
- H+ + Phosphate + Deoxyguanosine <-> Guanine + deoxyribose-1-phosphate in the cytosol_0. Deoxyguanosine:orthophosphate ribosyltransferase (EC 2.4.2.4), encoded by acAMD-5_CDS_451.
- Guanine + PRPP -> GMP + PPi in the cytosol_0. GMP:pyrophosphate phosphoribosyltransferase (EC 2.4.2.7), encoded by acAMD-5_CDS_802.
- H2O + Guanosine <-> Guanine + D-Ribose in the cytosol_0. Guanosine ribohydrolase (EC 3.2.2.8), encoded by acAMD-5_CDS_119.
- H2O + Adenosine <-> D-Ribose + Adenine in the cytosol_0. Adenosine ribohydrolase (EC 3.2.2.8), encoded by acAMD-5_CDS_119.
- Inosine + H2O <-> HYXN + D-Ribose in the cytosol_0. Inosine ribohydrolase (EC 3.2.2.8), encoded by acAMD-5_CDS_119.
- H2O + Xanthosine <-> D-Ribose + XAN in the cytosol_0. Xanthosine ribohydrolase (EC 3.2.2.8), encoded by acAMD-5_CDS_119.
- H+ + Xanthosine + Phosphate <-> Ribose 1-phosphate + XAN in the cytosol_0. Xanthosine:orthophosphate ribosyltransferase (EC 2.4.2.1), encoded by acAMD-5_CDS_451.
- XAN + PRPP -> XMP + PPi in the cytosol_0. XMP:pyrophosphate phosphoribosyltransferase (EC 2.4.2.22), encoded by acAMD-5_CDS_802.
- H2O + XMP -> H+ + Xanthosine + Phosphate in the cytosol_0. Xanthosine 5'-phosphate phosphohydrolase (EC 3.1.3.5), encoded by acAMD-5_CDS_583.
- H+ + Adenosine + Phosphate <-> Ribose 1-phosphate + Adenine in the cytosol_0. Adenosine:orthophosphate ribosyltransferase (EC 2.4.2.1), encoded by acAMD-5_CDS_451.
- Adenine + PRPP -> AMP + PPi in the cytosol_0. AMP:pyrophosphate phosphoribosyltransferase (EC 2.4.2.7), encoded by acAMD-5_CDS_1132.
- Deoxyadenosine + H+ + Phosphate <-> Adenine + deoxyribose-1-phosphate in the cytosol_0. Deoxyadenosine:orthophosphate ribosyltransferase (EC 2.4.2.4), encoded by acAMD-5_CDS_451.
- Inosine + H+ + Phosphate <-> Ribose 1-phosphate + HYXN in the cytosol_0. inosine:orthophosphate ribosyltransferase (EC 2.4.2.15), encoded by acAMD-5_CDS_451.
- IMP + H2O -> Inosine + H+ + Phosphate in the cytosol_0. Inosine 5'-monophosphate phosphohydrolase (EC 3.1.3.5), encoded by acAMD-5_CDS_583.
- 5'-Phosphoribosyl-4-carboxy-5-aminoimidazole + ATP + L-Aspartate -> 2 H+ + Phosphate + ADP + SAICAR in the cytosol_0. 1-(5-Phosphoribosyl)-5-amino-4-carboxyimidazole:L-aspartate ligase (EC 6.3.2.6), encoded by acAMD-5_CDS_378.
- SAICAR <-> AICAR + Fumarate in the cytosol_0. 1-(5'-Phosphoribosyl)-5-amino-4-(N-succinocarboxamide)-imidazole (EC 4.3.2.2), encoded by acAMD-5_CDS_379.
- Adenylosuccinate <-> AMP + Fumarate in the cytosol_0. N6-(1,2-Dicarboxyethyl)AMP AMP-lyase (EC 4.3.2.2), encoded by acAMD-5_CDS_379.
- ATP + IDP <-> ITP + ADP in the cytosol_0. ATP:nucleoside-diphosphate phosphatransferase (EC 2.7.4.6), encoded by acAMD-5_CDS_1171.
- H2O + L-Glutamine + PRPP -> 5-Phosphoribosylamine + PPi + L-Glutamate in the cytosol_0. 5-Phosphoribosylamine:pyrophosphate phosphoribosyltransferase (EC 2.4.2.14), encoded by acAMD-5_CDS_371.
- ATP + 5-Phosphoribosylamine + Glycine -> H+ + GAR + Phosphate + ADP in the cytosol_0. 5-Phospho-D-ribosylamine:glycine ligase (ADP-forming) (EC 6.3.4.13), encoded by acAMD-5_CDS_380.
- AMP + ATP <-> 2 ADP in the cytosol_0. ATP:AMP phosphotransferase (EC 2.7.4.3), encoded by acAMD-5_CDS_512.
- 5'-Phosphoribosyl-4-carboxy-5-aminoimidazole + H+ -> CO2 + AIR in the cytosol_0. 1-(5-Phospho-D-ribosyl)-5-amino-4-imidazolecarboxylate carboxy-lyase (EC 4.1.1.21), encoded by acAMD-5_CDS_443 or acAMD-5_CDS_442.
- dGMP + H2O -> H+ + Phosphate + Deoxyguanosine in the cytosol_0. 2'-Deoxyguanosine 5'-monophosphate phosphohydrolase (EC 3.1.3.5), encoded by acAMD-5_CDS_583.
- dGTP + H2O <-> H+ + Deoxyguanosine + Triphosphate in the cytosol_0. dGTP triphosphohydrolase (EC 3.1.5.1), encoded by acAMD-5_CDS_72.
- dGMP + ATP <-> dGDP + ADP in the cytosol_0. ATP:(d)GMP phosphotransferase (EC 2.7.4.8), encoded by acAMD-5_CDS_276.
- ATP + dGDP <-> dGTP + ADP in the cytosol_0. ATP:nucleoside-diphosphate phosphatransferase (EC 2.7.4.6), encoded by acAMD-5_CDS_1171.
- AMP + H2O -> H+ + Adenosine + Phosphate in the cytosol_0. Adenosine 5'-monophosphate phosphohydrolase (EC 3.1.3.5), encoded by acAMD-5_CDS_583.
- ATP + Adenosine <-> AMP + ADP in the cytosol_0. ATP:adenosine 5'-phosphotransferase (EC 2.7.1.20), encoded by acAMD-5_CDS_141.
- H+ + H2O + Adenosine -> Inosine + NH3 in the cytosol_0. Adenosine aminohydrolase (EC 3.5.4.4), encoded by acAMD-5_CDS_456.
- ATP + GDP <-> GTP + ADP in the cytosol_0. ATP:nucleoside-diphosphate phosphatransferase (EC 2.7.4.6), encoded by acAMD-5_CDS_1171.
- ATP + H2O -> H+ + Phosphate + ADP in the cytosol_0. ATP phosphohydrolase (protein-secreting) (EC 3.6.3.50), encoded by unknown gene.
- H+ + 5-Hydroxy-2-oxo-4-ureido-2,5-dihydro-1H-imidazole-5-carboxylate -> CO2 + (R)-Allantoin in the cytosol_0. rxn04457, encoded by unknown gene.
- H+ + 5-Hydroxy-2-oxo-4-ureido-2,5-dihydro-1H-imidazole-5-carboxylate -> Allantoin + CO2 in the cytosol_0. rxn04456 (EC 4.1.1.-), encoded by unknown gene.

Genes: acAMD-5_CDS_451, acAMD-5_CDS_456, acAMD-5_CDS_440, acAMD-5_CDS_475, acAMD-5_CDS_802, acAMD-5_CDS_1171, acAMD-5_CDS_1048, acAMD-5_CDS_512, acAMD-5_CDS_141, acAMD-5_CDS_583, acAMD-5_CDS_276, acAMD-5_CDS_379, acAMD-5_CDS_378, acAMD-5_CDS_377, acAMD-5_CDS_375, acAMD-5_CDS_376, acAMD-5_CDS_119, acAMD-5_CDS_486, acAMD-5_CDS_371, acAMD-5_CDS_488, acAMD-5_CDS_487, acAMD-5_CDS_443, acAMD-5_CDS_442, acAMD-5_CDS_1132, acAMD-5_CDS_476, acAMD-5_CDS_72, acAMD-5_CDS_380